Dipeptidases in Saccharomyces cerevisiae S288C
Subsystem of Model Exported from COBRA Toolbox (hongzhonglu/yeast_GEM_multi_omics_analysis), a genome-scale metabolic model of Saccharomyces cerevisiae S288C. It holds 12 reactions and 3 genes.

1. Methionine aminopeptidase 2 (MAP 2) (MetAP 2) (EC 3.4.11.18) (Peptidase M)
   H2O + Met-Ala <-> L-methionine + L-alanine  (cytoplasm)
   Genes: MAP2 or MAP1
   Note: added after new annotation (PR #142)

2. Vacuolar aminopeptidase 1 (EC 3.4.11.22) (Aminopeptidase yscI) (Leucine aminopeptidase IV) (LAPIV) (Lysosomal aminopeptidase III) (Polypeptidase) (Vacuolar aminopeptidase I)
   H2O + Ala-Gly <-> L-alanine + L-glycine  (cytoplasm)
   Genes: APE1
   Note: added after new annotation (PR #142)

3. Vacuolar aminopeptidase 1 (EC 3.4.11.22) (Aminopeptidase yscI) (Leucine aminopeptidase IV) (LAPIV) (Lysosomal aminopeptidase III) (Polypeptidase) (Vacuolar aminopeptidase I)
   H2O + Ala-Leu <-> L-leucine + L-alanine  (cytoplasm)
   Genes: APE1
   Note: added after new annotation (PR #142)

4. dipeptidase
   H2O + Gly-Met -> L-methionine + L-glycine  (cytoplasm)

5. dipeptidase
   H2O + Ala-Asp -> L-aspartate + L-alanine  (cytoplasm)

6. L-alanyl-gamma-L-glutamate peptidase
   H2O + Ala-Glu -> L-glutamate + L-alanine  (cytoplasm)

7. cytosol nonspecific dipeptidase
   H2O + Ala-Gln -> L-glutamine + L-alanine  (cytoplasm)

8. Cytosol non-specific dipeptidase
   H2O + Ala-His -> L-histidine + L-alanine  (cytoplasm)

9. Cytosol non-specific dipeptidase
   H2O + Ala-Thr -> L-alanine + L-threonine  (cytoplasm)

10. Cytosol non-specific dipeptidase
   H2O + Gly-Asn -> L-asparagine + L-glycine  (cytoplasm)

11. Cytosol non-specific dipeptidase
   H2O + Gly-Gln -> L-glutamine + L-glycine  (cytoplasm)

12. cytosol nonspecific dipeptidase
   H2O + Gly-Glu -> L-glutamate + L-glycine  (cytoplasm)

Genes: MAP2, MAP1, APE1